SRR9220153.asm1 (Gibbons-Lab/2021_microbiome_course_data): Purine and Pyrimidine Biosynthesis
Organism: an organism or community that the file does not name
31 reactions and 35 genes.
The model file names no subsystems; reactions are grouped by the subsystem or pathway that their identifiers have in BiGG, VMH, KEGG or MetaCyc, so a group may be only a fragment of its pathway.

- 5-amino-1-(5-phospho-D-ribosyl)imidazole-4-carboxylate <-> 5-phosphoribosyl-5-carboxyaminoimidazole in the cytosol. Phosphoribosylaminoimidazole carboxylase (mutase rxn) (EC 5.4.99.18), encoded by k141_67_10.
- Aminoimidazole-riboside + ATP -> ADP + 5-amino-1-(5-phospho-D-ribosyl)imidazole + 3 H+ in the cytosol. Aminoimidazole riboside kinase, encoded by k141_209_28.
- 5-amino-1-(5-phospho-D-ribosyl)imidazole + ATP + Bicarbonate -> 5-phosphoribosyl-5-carboxyaminoimidazole + ADP + H+ + Phosphate in the cytosol. Phosphoribosylaminoimidazole carboxylase (EC 6.3.4.18), encoded by k141_67_11.
- L-Aspartate + Carbamoyl phosphate -> N-Carbamoyl-L-aspartate + H+ + Phosphate in the cytosol. Aspartate carbamoyltransferase (EC 2.1.3.2), encoded by k141_219_6 or k141_297_78 or (k141_219_6 and k141_219_7).
- (S)-Dihydroorotate + H2O <-> N-Carbamoyl-L-aspartate + H+ in the cytosol. Dihydroorotase (EC 3.5.2.3), encoded by k141_163_11 or k141_219_6 or k141_231_83 or k141_255_3.
- ATP + L-Glutamine + H2O + UTP -> ADP + CTP + L-Glutamate + 2 H+ + Phosphate in the cytosol. CTP synthase (glutamine) (EC 6.3.4.2), encoded by k141_292_96.
- (S)-Dihydroorotate + Ubiquinone-8 -> Orotate + Ubiquinol-8 in the cytosol. Dihydoorotic acid dehydrogenase (quinone8), encoded by k141_231_180.
- Orotidine 5'-phosphate + Diphosphate <-> Orotate + 5-Phospho-alpha-D-ribose 1-diphosphate in the cytosol. Orotate phosphoribosyltransferase (EC 2.4.2.10), encoded by k141_299_24.
- L-Glutamine + H2O + 5-Phospho-alpha-D-ribose 1-diphosphate -> L-Glutamate + Diphosphate + 5-Phospho-beta-D-ribosylamine in the cytosol. Glutamine phosphoribosyldiphosphate amidotransferase (EC 2.4.2.14), encoded by k141_111_127.
- ATP + Glycine + 5-Phospho-beta-D-ribosylamine <-> ADP + N1-(5-Phospho-D-ribosyl)glycinamide + H+ + Phosphate in the cytosol. Phosphoribosylglycinamide synthase (EC 6.3.4.13), encoded by k141_174_27.
- 10-Formyltetrahydrofolate + N1-(5-Phospho-D-ribosyl)glycinamide <-> N2-Formyl-N1-(5-phospho-D-ribosyl)glycinamide + H+ + 5,6,7,8-Tetrahydrofolate in the cytosol. Phosphoribosylglycinamide formyltransferase (EC 2.1.2.2), encoded by k141_146_43 or k141_174_27 or k141_213_77.
- ATP + N2-Formyl-N1-(5-phospho-D-ribosyl)glycinamide + L-Glutamine + H2O -> ADP + 2-(Formamido)-N1-(5-phospho-D-ribosyl)acetamidine + L-Glutamate + 2 H+ + Phosphate in the cytosol. Phosphoribosylformylglycinamidine synthase (EC 6.3.5.3), encoded by k141_295_38.
- ATP + 2-(Formamido)-N1-(5-phospho-D-ribosyl)acetamidine -> ADP + 5-amino-1-(5-phospho-D-ribosyl)imidazole + H+ + Phosphate in the cytosol. Phosphoribosylaminoimidazole synthase (EC 6.3.3.1), encoded by k141_146_42 or k141_174_27.
- 10-Formyltetrahydrofolate + 5-Amino-1-(5-Phospho-D-ribosyl)imidazole-4-carboxamide <-> 5-Formamido-1-(5-phospho-D-ribosyl)imidazole-4-carboxamide + 5,6,7,8-Tetrahydrofolate in the cytosol. Phosphoribosylaminoimidazolecarboxamide formyltransferase (EC 2.1.2.3), encoded by k141_174_28.
- H2O + IMP <-> 5-Formamido-1-(5-phospho-D-ribosyl)imidazole-4-carboxamide in the cytosol. IMP cyclohydrolase (EC 2.1.2.3, 3.5.4.10), encoded by k141_174_28.
- ATP + Formate + N1-(5-Phospho-D-ribosyl)glycinamide -> ADP + N2-Formyl-N1-(5-phospho-D-ribosyl)glycinamide + H+ + Phosphate in the cytosol. GAR transformylase-T (EC 2.1.2.-), encoded by k141_146_43 or k141_213_77.
- (S)-Dihydroorotate + Menaquinone 8 -> Menaquinol 8 + Orotate in the cytosol. Dihydroorotic acid (menaquinone-8), encoded by k141_231_180.
- (S)-Dihydroorotate + O2 -> Hydrogen peroxide + Orotate in the cytosol. Dihydoorotic acid dehydrogenase  irreversible (EC 1.3.99.11), encoded by k141_209_14 or k141_231_180.
- H+ + Orotidine 5'-phosphate -> CO2 + UMP in the cytosol. Orotidine-5'-phosphate decarboxylase (EC 4.1.1.23), encoded by k141_274_27 or k141_299_24.
- 5-amino-1-(5-phospho-D-ribosyl)imidazole-4-carboxylate + L-Aspartate + ATP -> (S)-2-[5-Amino-1-(5-phospho-D-ribosyl)imidazole-4-carboxamido]succinate + ADP + H+ + Phosphate in the cytosol. Phosphoribosylaminoimidazolesuccinocarboxamide synthase (EC 6.3.2.6), encoded by k141_146_18.
- (S)-2-[5-Amino-1-(5-phospho-D-ribosyl)imidazole-4-carboxamido]succinate <-> 5-Amino-1-(5-Phospho-D-ribosyl)imidazole-4-carboxamide + Fumarate in the cytosol. Adenylosuccinate lyase (EC 4.3.2.2), encoded by k141_231_13.
- N6-(1,2-Dicarboxyethyl)-AMP <-> AMP + Fumarate in the cytosol. Adenylsuccinate lyase (EC 4.3.2.2), encoded by k141_231_13.
- (S)-Dihydroorotate + Fumarate -> Orotate + Succinate in the cytosol. Fumarate dependent DHORD (EC 1.3.98.1), encoded by k141_231_180.
- ATP + Pseudouridine -> ADP + H+ + Pseudouridine 5 phosphate in the cytosol. Pseudouridine kinase, encoded by k141_108_24.
- Alpha-D-Ribose 5-phosphate + Uracil <-> H2O + Pseudouridine 5 phosphate in the cytosol. YUMP synthetase, encoded by k141_108_25 or k141_297_53 or k141_62_55 or (k141_108_6 and k141_30_2 and k141_42_2).
- L-Aspartate + GTP + IMP -> N6-(1,2-Dicarboxyethyl)-AMP + GDP + 2 H+ + Phosphate in the cytosol. Adenylosuccinate synthase (EC 6.3.4.4), encoded by k141_49_27.
- DATP + GMP <-> DADP + GDP in the cytosol. Guanylate kinase  GMPdATP (EC 2.7.4.8), encoded by k141_299_17.
- GMP + 2 H+ + Nicotinamide adenine dinucleotide phosphate - reduced -> IMP + Nicotinamide adenine dinucleotide phosphate + Ammonium in the cytosol. GMP reductase (EC 1.7.1.7), encoded by k141_297_9.
- H2O + IMP + Nicotinamide adenine dinucleotide -> H+ + Nicotinamide adenine dinucleotide - reduced + Xanthosine 5'-phosphate in the cytosol. IMP dehydrogenase (EC 1.1.1.205), encoded by k141_146_52.
- ATP + Ammonium + Xanthosine 5'-phosphate -> AMP + GMP + 2 H+ + Diphosphate in the cytosol. GMP synthase (EC 6.3.5.2), encoded by k141_146_51.
- ATP + L-Glutamine + H2O + Xanthosine 5'-phosphate -> AMP + L-Glutamate + GMP + 2 H+ + Diphosphate in the cytosol. GMP synthase (EC 6.3.5.2), encoded by k141_146_51.

Genes: k141_231_13, k141_49_27, k141_174_28, k141_67_11, k141_67_10, k141_209_28, k141_219_6, k141_297_78, k141_219_7, k141_292_96, k141_231_180, k141_209_14, k141_163_11, k141_231_83, k141_255_3, k141_146_43, k141_174_27, k141_213_77, k141_299_17, k141_111_127, k141_297_9, k141_146_51, k141_146_52, k141_274_27, k141_299_24, k141_146_42, k141_146_18, k141_295_38, k141_108_24, k141_108_25, k141_297_53, k141_62_55, k141_108_6, k141_30_2, k141_42_2